Cardiolipin Biosynthesis CL(14:0/15:0/a-17:0/a-17:0) (SMP0627545)

Organism: Rattus norvegicus
Category: Metabolite Pathway / Metabolic
Propagated by homology from SMP0199522

Summary
Cardiolipin (CL) is an important component of the inner mitochondrial membrane where it constitutes about 20% of the total lipid composition. It is essential for the optimal function of numerous enzymes that are involved in mitochondrial energy metabolism (Wikipedia). Cardiolipin biosynthesis occurs mainly in the mitochondria, but there also exists an alternative synthesis route for CDP-diacylglycerol that takes place in the endoplasmic reticulum. This second route may supplement this pathway. All membrane-localized enzymes are coloured dark green in the image. First, dihydroxyacetone phosphate (or glycerone phosphate) from glycolysis is used by the cytosolic enzyme glycerol-3-phosphate dehydrogenase [NAD(+)] to synthesize sn-glycerol 3-phosphate. Second, the mitochondrial outer membrane enzyme glycerol-3-phosphate acyltransferase esterifies an acyl-group to the sn-1 position of sn-glycerol 3-phosphate to form 1-acyl-sn-glycerol 3-phosphate (lysophosphatidic acid or LPA). Third, the enzyme 1-acyl-sn-glycerol-3-phosphate acyltransferase converts LPA into phosphatidic acid (PA or 1,2-diacyl-sn-glycerol 3-phosphate) by esterifying an acyl-group to the sn-2 position of the glycerol backbone. PA is then transferred to the inner mitochondrial membrane to continue cardiolipin synthesis. Fourth, magnesium-dependent phosphatidate cytidylyltransferase catalyzes the conversion of PA into CDP-diacylglycerol. Fifth, CDP-diacylglycerol--glycerol-3-phosphate 3-phosphatidyltransferase synthesizes phosphatidylglycerophosphate (PGP). Sixth, phosphatidylglycerophosphatase and protein-tyrosine phosphatase dephosphorylates PGP to form phosphatidylglycerol (PG). Last, cardiolipin synthase catalyzes the synthesis of cardiolipin by transferring a phosphatidyl group from a second CDP-diacylglycerol to PG. It requires a divalent metal cation cofactor.

References
PMID 15057822, PMID 22673903, PMID 15489334, PMID 15632090